A KEGG organism pathway
Organism: Methanosarcina thermophila CHTI-55 (Prokaryotes > Archaea > Methanobacteriota > Methanosarcina)
Genes are placed on KEGG's reference pathway by orthology. The organism may not use every step.

## Reactions
* 3-Oxohexanoyl-CoA <=> Butanoyl-CoA + Acetyl-CoA. Acetyl-CoA + Butanoyl-CoA <=> CoA + 3-Oxohexanoyl-CoA (R01177, EC 2.3.1.9). Catalysed by acetyl-CoA C-acetyltransferase: MSTHC_1799.
* Acetoacetyl-CoA <=> Acetyl-CoA. 2 Acetyl-CoA <=> CoA + Acetoacetyl-CoA (R00238, EC 2.3.1.9). Catalysed by acetyl-CoA C-acetyltransferase: MSTHC_1799.

Name of this pathway: Fatty acid degradation - Methanosarcina thermophila CHTI-55
KEGG pathway mthe00071
Class: Metabolism > Lipid metabolism
